One subsystem of AGORA2 Staphylococcus aureus M0212, a genome-scale metabolic model of Staphylococcus aureus M0212, version 2.01: 5 reactions and 7 genes.

reaction | equation | compartment | EC | gene rule | PMID
Acetoacetyl Coenzyme A:Acetate Coa-Transferase | Acetoacetate + ATP + CoA -> Acetoacetyl-CoA + AMP + Diphosphate | cytosol | 6.2.1.16 | unknown gene and (UGE_RS04925 or UGE_RS04655 or UGE_RS06550) | -
2-Oxobutanoate formate lyase | 2-Oxobutanoate + CoA -> Formate + Propanoyl-CoA | cytosol | 2.3.1.54 | UGE_RS04885 | -
Phosphate acetyltransferase | phosphate + Propanoyl-CoA -> CoA + Propanoyl phosphate | cytosol | 2.3.1.8 | UGE_RS06615 | -
Propionate kinase | ADP + Propanoyl phosphate <-> ATP + Propionate | cytosol | 2.7.2.1 | UGE_RS12355 | -
Acetate Coenzyme A Ligase (ADP-Forming) | ATP + CoA + Propionate -> ADP + phosphate + Propanoyl-CoA | cytosol | 6.2.1.13 | UGE_RS12465 and unknown gene | -

Subsystem: Propanoate metabolism